Chorismate Synthesis in an organism or community that the file does not name
Subsystem of 2016_01_18_meoh_models (marichards/methanococcus), a genome-scale metabolic model of an organism or community that the file does not name. It holds 9 reactions and 8 genes.

1. Prephenate:NADP+ oxidoreductase(decarboxylating) (rxn01269[c0]), EC 1.3.1.13, 1.3.1.43
   NADP + Prephenate -> CO2 + NADPH + p-hydroxyphenylpyruvate  (cytosol)
   Genes: mmp1514

2. ATP:shikimate 3-phosphotransferase (rxn01739[c0]), EC 2.7.1.71
   ATP + Shikimate <-> ADP + 3-phosphoshikimate  (cytosol)
   Genes: mmp0320

3. Phosphoenolpyruvate:3-phosphoshikimate (rxn02476[c0]), EC 2.5.1.19
   Phosphoenolpyruvate + 3-phosphoshikimate <-> H+ + Phosphate + 5-O--1-Carboxyvinyl-3-phosphoshikimate  (cytosol)
   Genes: mmp1205

4. 5-O-(1-Carboxyvinyl)-3-phosphoshikimate phosphate-lyase (rxn01255[c0]), EC 4.2.3.5
   5-O--1-Carboxyvinyl-3-phosphoshikimate -> H+ + Phosphate + Chorismate  (cytosol)
   Genes: mmp1333

5. Shikimate:NADP+ 5-oxidoreductase (rxn01740[c0]), EC 1.1.1.25, 1.1.1.282
   NADP + Shikimate <-> H+ + NADPH + 3-Dehydroshikimate  (cytosol)
   Genes: mmp0936

6. Prephenate:NAD+ oxidoreductase(decarboxylating) (rxn01268[c0]), EC 1.3.1.12, 1.3.1.43, 1.3.1.52
   NAD + Prephenate -> CO2 + NADH + p-hydroxyphenylpyruvate  (cytosol)
   Genes: mmp1514

7. Phosphoenolpyruvate:D-erythrose-4-phosphate (rxn01332[c0]), EC 2.5.1.54, 4.1.2.15
   H2O + Phosphoenolpyruvate + D-Erythrose4-phosphate -> H+ + DAHP + Phosphate  (cytosol)
   Genes: mmp1528

8. 2-Dehydro-3-deoxy-D-arabino-heptonate 7-phosphate phosphate-lyase (rxn02212[c0]), EC 4.2.3.4, 4.6.1.3
   DAHP -> H+ + 5-Dehydroquinate + Phosphate  (cytosol)
   Genes: mmp0006

9. 3-Dehydroquinate hydro-lyase (rxn02213[c0]), EC 4.2.1.10
   5-Dehydroquinate -> H2O + 3-Dehydroshikimate  (cytosol)
   Genes: mmp1394